UDP-D-glucuronate biosynthesis (from less_thanigreater_thanmyoless_than/igreater_than-inositol) in an organism or community that the file does not name
Subsystem of PlantCoreMetabolism v1.3.0 (cropsinsilico/tissue-specific-FBA-models), a genome-scale metabolic model of an organism or community that the file does not name. It holds 3 reactions.

- OXYGEN-MOLECULE + MYO-INOSITOL -> H+ + H2O + GLUCURONATE in the cytoplasm. MYO-INOSITOL-OXYGENASE-RXN:Myo-inositol oxygenase (EC 1.13.99.1), no gene assigned.
- GLUCURONATE + 0.65 ATP + 0.35 aATP -> 0.85 H+ + CPD-510 + 0.5 aADP + 0.5 ADP in the cytoplasm. GLUCURONOKINASE-RXN:Glucuronokinase (EC 2.7.1.43), no gene assigned.
- 0.5 UTP + CPD-510 + 0.5 aUTP + 0.85 H+ <-> UDP-GLUCURONATE + 0.65 PPi + 0.35 aPPI in the cytoplasm. 2.7.7.44-RXN:Glucuronate-1-phosphate uridylyltransferase, no gene assigned.